A KEGG organism pathway
Organism: Streptomyces griseoincarnatus (Prokaryotes > Bacteria > Actinomycetota > Streptomyces) (part 1 of 3)
Genes are placed on KEGG's reference pathway by orthology. The organism may not use every step.

## Reaction sequence 1
1) Pyruvate <=> (S)-2-Acetolactate. (S)-2-Acetolactate + CO2 <=> 2 Pyruvate (R00226, EC 2.2.1.6). Catalysed by acetolactate synthase I/II/III large subunit: UBV09_12090, UBV09_24040; acetolactate synthase I/III small subunit: ilvN (UBV09_24045).
2) (S)-2-Acetolactate <=> 3-Hydroxy-3-methyl-2-oxobutanoic acid (R05071, EC 1.1.1.86). Catalysed by ketol-acid reductoisomerase: ilvC (UBV09_24050).
3) 3-Hydroxy-3-methyl-2-oxobutanoic acid <=> (R)-2,3-Dihydroxy-3-methylbutanoate. (R)-2,3-Dihydroxy-3-methylbutanoate + NADP+ <=> 3-Hydroxy-3-methyl-2-oxobutanoic acid + NADPH + H+ (R04440, EC 1.1.1.86). Catalysed by ketol-acid reductoisomerase: ilvC.
* Alternative to steps 2-3: (S)-2-Acetolactate => (R)-2,3-Dihydroxy-3-methylbutanoate. (R)-2,3-Dihydroxy-3-methylbutanoate + NADP+ <=> (S)-2-Acetolactate + NADPH + H+ (R04439, EC 1.1.1.86). Catalysed by ketol-acid reductoisomerase: ilvC.
4) (R)-2,3-Dihydroxy-3-methylbutanoate <=> 3-Methyl-2-oxobutanoic acid. (R)-2,3-Dihydroxy-3-methylbutanoate <=> 3-Methyl-2-oxobutanoic acid + H2O (R04441, EC 4.2.1.9). Catalysed by dihydroxy-acid dehydratase: ilvD (UBV09_18850).
5) 3-Methyl-2-oxobutanoic acid <=> L-Valine. L-Valine + 2-Oxoglutarate <=> 3-Methyl-2-oxobutanoic acid + L-Glutamate (R01214, EC 2.6.1.42). Catalysed by branched-chain amino acid aminotransferase: UBV09_05950, UBV09_24090.
6) New starting compound: 2-Oxobutanoate <=> (S)-2-Aceto-2-hydroxybutanoate. Pyruvate + 2-Oxobutanoate <=> (S)-2-Aceto-2-hydroxybutanoate + CO2 (R08648, EC 2.2.1.6). Catalysed by acetolactate synthase I/II/III large subunit: UBV09_12090, UBV09_24040; acetolactate synthase I/III small subunit: ilvN.
7) (S)-2-Aceto-2-hydroxybutanoate <=> (R)-3-Hydroxy-3-methyl-2-oxopentanoate (R05069, EC 1.1.1.86). Catalysed by ketol-acid reductoisomerase: ilvC.
8) (R)-3-Hydroxy-3-methyl-2-oxopentanoate <=> (R)-2,3-Dihydroxy-3-methylpentanoate. (R)-2,3-Dihydroxy-3-methylpentanoate + NADP+ <=> (R)-3-Hydroxy-3-methyl-2-oxopentanoate + NADPH + H+ (R05068, EC 1.1.1.86). Catalysed by ketol-acid reductoisomerase: ilvC.
9) (R)-2,3-Dihydroxy-3-methylpentanoate <=> (S)-3-Methyl-2-oxopentanoic acid. (R)-2,3-Dihydroxy-3-methylpentanoate <=> (S)-3-Methyl-2-oxopentanoic acid + H2O (R05070, EC 4.2.1.9). Catalysed by dihydroxy-acid dehydratase: ilvD.
10) (S)-3-Methyl-2-oxopentanoic acid <=> L-Isoleucine. L-Isoleucine + 2-Oxoglutarate <=> (S)-3-Methyl-2-oxopentanoic acid + L-Glutamate (R02199, EC 2.6.1.42). Catalysed by branched-chain amino acid aminotransferase: UBV09_05950, UBV09_24090.

## Reaction sequence 2
1) 5-Phospho-alpha-D-ribose 1-diphosphate <=> 1-(5-Phospho-D-ribosyl)-ATP. 1-(5-Phospho-D-ribosyl)-ATP + Diphosphate <=> ATP + 5-Phospho-alpha-D-ribose 1-diphosphate (R01071, EC 2.4.2.17). Catalysed by ATP phosphoribosyltransferase: hisG (UBV09_05435).
2) 1-(5-Phospho-D-ribosyl)-ATP <=> Phosphoribosyl-AMP. 1-(5-Phospho-D-ribosyl)-ATP + H2O <=> Phosphoribosyl-AMP + Diphosphate (R04035, EC 3.6.1.31). Catalysed by phosphoribosyl-ATP pyrophosphohydrolase: UBV09_05440.
3) Phosphoribosyl-AMP <=> 5-(5-Phospho-D-ribosylaminoformimino)-1-(5-phosphoribosyl)-imidazole-4-carboxamide. Phosphoribosyl-AMP + H2O <=> 5-(5-Phospho-D-ribosylaminoformimino)-1-(5-phosphoribosyl)-imidazole-4-carboxamide (R04037, EC 3.5.4.19). Catalysed by phosphoribosyl-AMP cyclohydrolase: hisI (UBV09_08530).
4) 5-(5-Phospho-D-ribosylaminoformimino)-1-(5-phosphoribosyl)-imidazole-4-carboxamide <=> N-(5'-Phospho-D-1'-ribulosylformimino)-5-amino-1-(5''-phospho-D-ribosyl)-4-imidazolecarboxamide (R04640, EC 5.3.1.16). Catalysed by phosphoribosyl isomerase A: priA (UBV09_08555).
5) N-(5'-Phospho-D-1'-ribulosylformimino)-5-amino-1-(5''-phospho-D-ribosyl)-4-imidazolecarboxamide <=> D-erythro-1-(Imidazol-4-yl)glycerol 3-phosphate. N-(5'-Phospho-D-1'-ribulosylformimino)-5-amino-1-(5''-phospho-D-ribosyl)-4-imidazolecarboxamide + L-Glutamine <=> D-erythro-1-(Imidazol-4-yl)glycerol 3-phosphate + 1-(5'-Phosphoribosyl)-5-amino-4-imidazolecarboxamide + L-Glutamate (R04558, EC 4.3.2.10). Catalysed by imidazole glycerol-phosphate synthase subunit HisF: hisF (UBV09_08545); imidazole glycerol-phosphate synthase subunit HisH: hisH (UBV09_08560).
6) D-erythro-1-(Imidazol-4-yl)glycerol 3-phosphate <=> 3-(Imidazol-4-yl)-2-oxopropyl phosphate. D-erythro-1-(Imidazol-4-yl)glycerol 3-phosphate <=> 3-(Imidazol-4-yl)-2-oxopropyl phosphate + H2O (R03457, EC 4.2.1.19). Catalysed by imidazoleglycerol-phosphate dehydratase: hisB (UBV09_08570).
7) 3-(Imidazol-4-yl)-2-oxopropyl phosphate <=> L-Histidinol phosphate. L-Histidinol phosphate + 2-Oxoglutarate <=> 3-(Imidazol-4-yl)-2-oxopropyl phosphate + L-Glutamate (R03243, EC 2.6.1.9). Catalysed by histidinol-phosphate aminotransferase: cobC (UBV09_07585), UBV09_08575, hisC (UBV09_16595).
8) L-Histidinol phosphate <=> L-Histidinol. L-Histidinol phosphate + H2O <=> L-Histidinol + Orthophosphate (R03013, EC 3.1.3.15). Catalysed by histidinol-phosphatase: hisN (UBV09_22580).
9) L-Histidinol <=> L-Histidinal. L-Histidinol + NAD+ <=> L-Histidinal + NADH + H+ (R03012, EC 1.1.1.23). Catalysed by histidinol dehydrogenase: hisD (UBV09_08580).
10) L-Histidinal <=> L-Histidine. L-Histidinal + H2O + NAD+ <=> L-Histidine + NADH + H+ (R01163, EC 1.1.1.23). Catalysed by histidinol dehydrogenase: hisD.

## Reaction sequence 3
1) D-Glyceraldehyde 3-phosphate + Pyruvate <=> 1-Deoxy-D-xylulose 5-phosphate. Pyruvate + D-Glyceraldehyde 3-phosphate <=> 1-Deoxy-D-xylulose 5-phosphate + CO2 (R05636, EC 2.2.1.7). Catalysed by 1-deoxy-D-xylulose-5-phosphate synthase: dxs (UBV09_26530), dxs (UBV09_29760).
2) 1-Deoxy-D-xylulose 5-phosphate <=> 2-C-Methyl-D-erythritol 4-phosphate. 2-C-Methyl-D-erythritol 4-phosphate + NADP+ <=> 1-Deoxy-D-xylulose 5-phosphate + NADPH + H+ (R05688, EC 1.1.1.267). Catalysed by 1-deoxy-D-xylulose-5-phosphate reductoisomerase: dxr (UBV09_24770).
3) 2-C-Methyl-D-erythritol 4-phosphate <=> 4-(Cytidine 5'-diphospho)-2-C-methyl-D-erythritol. 2-C-Methyl-D-erythritol 4-phosphate + CTP <=> 4-(Cytidine 5'-diphospho)-2-C-methyl-D-erythritol + Diphosphate (R05633, EC 2.7.7.60). Catalysed by 2-C-methyl-D-erythritol 4-phosphate cytidylyltransferase: ispD (UBV09_15265).
4) 4-(Cytidine 5'-diphospho)-2-C-methyl-D-erythritol <=> 2-Phospho-4-(cytidine 5'-diphospho)-2-C-methyl-D-erythritol. 4-(Cytidine 5'-diphospho)-2-C-methyl-D-erythritol + ATP <=> 2-Phospho-4-(cytidine 5'-diphospho)-2-C-methyl-D-erythritol + ADP (R05634, EC 2.7.1.148). Catalysed by 4-diphosphocytidyl-2-C-methyl-D-erythritol kinase: UBV09_13945.
5) 2-Phospho-4-(cytidine 5'-diphospho)-2-C-methyl-D-erythritol <=> 2-C-Methyl-D-erythritol 2,4-cyclodiphosphate. 2-Phospho-4-(cytidine 5'-diphospho)-2-C-methyl-D-erythritol <=> 2-C-Methyl-D-erythritol 2,4-cyclodiphosphate + CMP (R05637, EC 4.6.1.12). Catalysed by 2-C-methyl-D-erythritol 2,4-cyclodiphosphate synthase: ispF (UBV09_15260).
6) 2-C-Methyl-D-erythritol 2,4-cyclodiphosphate <=> 1-Hydroxy-2-methyl-2-butenyl 4-diphosphate. 2-C-Methyl-D-erythritol 2,4-cyclodiphosphate + 2 Reduced ferredoxin <=> 1-Hydroxy-2-methyl-2-butenyl 4-diphosphate + H2O + 2 Oxidized ferredoxin (R08689, EC 1.17.7.1). Catalysed by (E)-4-hydroxy-3-methylbut-2-enyl-diphosphate synthase: ispG (UBV09_24780), ispG (UBV09_29755). Alternatively: 1-Hydroxy-2-methyl-2-butenyl 4-diphosphate + H2O + Oxidized flavodoxin <=> 2-C-Methyl-D-erythritol 2,4-cyclodiphosphate + Reduced flavodoxin (R10859, EC 1.17.7.3). Catalysed by (E)-4-hydroxy-3-methylbut-2-enyl-diphosphate synthase: ispG.
7) 1-Hydroxy-2-methyl-2-butenyl 4-diphosphate <=> Isopentenyl diphosphate. 1-Hydroxy-2-methyl-2-butenyl 4-diphosphate + 2 Reduced ferredoxin + 2 H+ <=> Isopentenyl diphosphate + 2 Oxidized ferredoxin + H2O (R05884, EC 1.17.7.4). Catalysed by 4-hydroxy-3-methylbut-2-en-1-yl diphosphate reductase: UBV09_21880.
8) Isopentenyl diphosphate <=> Dimethylallyl diphosphate (R01123, EC 5.3.3.2). Catalysed by isopentenyl-diphosphate Delta-isomerase: idi (UBV09_29670).

## Reaction sequence 4
1) L-Glutamyl-tRNA(Glu) <=> (S)-4-Amino-5-oxopentanoate. L-Glutamyl-tRNA(Glu) + NADPH + H+ <=> (S)-4-Amino-5-oxopentanoate + tRNA(Glu) + NADP+ (R04109, EC 1.2.1.70). Catalysed by glutamyl-tRNA reductase: UBV09_18980.
2) (S)-4-Amino-5-oxopentanoate <=> 5-Aminolevulinate. 5-Aminolevulinate <=> (S)-4-Amino-5-oxopentanoate (R02272, EC 5.4.3.8). Catalysed by glutamate-1-semialdehyde 2,1-aminomutase: hemL (UBV09_19265), UBV09_25985.
3) 5-Aminolevulinate <=> Porphobilinogen. 2 5-Aminolevulinate <=> Porphobilinogen + 2 H2O (R00036, EC 4.2.1.24). Catalysed by porphobilinogen synthase: hemB (UBV09_19045).
4) Porphobilinogen <=> Hydroxymethylbilane. 4 Porphobilinogen + H2O <=> Hydroxymethylbilane + 4 Ammonia (R00084, EC 2.5.1.61). Catalysed by hydroxymethylbilane synthase: hemC (UBV09_02705), hemC (UBV09_18985).
5) Hydroxymethylbilane <=> Uroporphyrinogen III. Hydroxymethylbilane <=> Uroporphyrinogen III + H2O (R03165, EC 4.2.1.75). Catalysed by uroporphyrinogen-III synthase: UBV09_12995; uroporphyrinogen III methyltransferase / synthase: UBV09_18990.
6) Uroporphyrinogen III <=> Precorrin 2. 2 S-Adenosyl-L-methionine + Uroporphyrinogen III <=> 2 S-Adenosyl-L-homocysteine + Precorrin 2 (R03194, EC 2.1.1.107). Catalysed by uroporphyrin-III C-methyltransferase / precorrin-2 dehydrogenase / sirohydrochlorin ferrochelatase: cobA (UBV09_06015); uroporphyrinogen III methyltransferase / synthase: UBV09_18990.
7) Precorrin 2 <=> Sirohydrochlorin. Precorrin 2 + NAD+ <=> Sirohydrochlorin + NADH + H+ (R03947, EC 1.3.1.76). Catalysed by uroporphyrin-III C-methyltransferase / precorrin-2 dehydrogenase / sirohydrochlorin ferrochelatase: cobA.
8) Sirohydrochlorin <=> Siroheme. Siroheme + 2 H+ <=> Fe2+ + Sirohydrochlorin (R02864, EC 4.99.1.4). Catalysed by uroporphyrin-III C-methyltransferase / precorrin-2 dehydrogenase / sirohydrochlorin ferrochelatase: cobA.

## Reaction sequence 5
1) L-Aspartate <=> 4-Phospho-L-aspartate. ATP + L-Aspartate <=> ADP + 4-Phospho-L-aspartate (R00480, EC 2.7.2.4). Catalysed by aspartate kinase: UBV09_17985.
2) 4-Phospho-L-aspartate <=> L-Aspartate 4-semialdehyde. L-Aspartate 4-semialdehyde + Orthophosphate + NADP+ <=> 4-Phospho-L-aspartate + NADPH + H+ (R02291, EC 1.2.1.11). Catalysed by aspartate-semialdehyde dehydrogenase: UBV09_11510, UBV09_17990.
3) L-Aspartate 4-semialdehyde <=> L-Homoserine. L-Homoserine + NAD+ <=> L-Aspartate 4-semialdehyde + NADH + H+ (R01773, EC 1.1.1.3). Catalysed by homoserine dehydrogenase: UBV09_23310. Alternatively: L-Homoserine + NADP+ <=> L-Aspartate 4-semialdehyde + NADPH + H+ (R01775, EC 1.1.1.3). Catalysed by homoserine dehydrogenase: UBV09_23310.
4) L-Homoserine <=> O-Phospho-L-homoserine. ATP + L-Homoserine <=> ADP + O-Phospho-L-homoserine (R01771, EC 2.7.1.39). Catalysed by homoserine kinase: thrB (UBV09_23320).
5) O-Phospho-L-homoserine <=> L-Threonine. O-Phospho-L-homoserine + H2O <=> L-Threonine + Orthophosphate (R01466, EC 4.2.3.1). Catalysed by threonine synthase: thrC (UBV09_15115), thrC (UBV09_23315).

## Reaction sequence 6 (genes listed for only part of it)
1) Geranylgeranyl diphosphate <=> Prephytoene diphosphate. 2 Geranylgeranyl diphosphate <=> Diphosphate + Prephytoene diphosphate (R02065, EC 2.5.1.32). Catalysed by 15-cis-phytoene synthase: UBV09_02405, hpnD (UBV09_29725).
2) Prephytoene diphosphate <=> 15-cis-Phytoene. Prephytoene diphosphate <=> Diphosphate + 15-cis-Phytoene (R04218, EC 2.5.1.32). Catalysed by 15-cis-phytoene synthase: UBV09_02405, hpnD.
3) 15-cis-Phytoene <=> 15,9'-dicis-Phytofluene. Reaction R09653. No gene is listed for this step.
4) 15,9'-dicis-Phytofluene <=> 9,15,9'-tricis-zeta-Carotene. Reaction R09654. No gene is listed for this step.
5) 9,15,9'-tricis-zeta-Carotene <=> 9,9'-dicis-zeta-Carotene. Reaction R09655. No gene is listed for this step.
6) 9,9'-dicis-zeta-Carotene <=> 7,9,9'-tricis-Neurosporene. Reaction R09656. No gene is listed for this step.
7) 7,9,9'-tricis-Neurosporene <=> 7,9,7',9'-tetracis-Lycopene. Reaction R09658. No gene is listed for this step.
8) 7,9,7',9'-tetracis-Lycopene <=> Lycopene. Reaction R07512. No gene is listed for this step.
9) From the product of step 2: 15-cis-Phytoene <=> all-trans-Phytofluene. 15-cis-Phytoene + Acceptor <=> all-trans-Phytofluene + Reduced acceptor (R09692, EC 1.3.99.28, 1.3.99.29, 1.3.99.31). Catalysed by phytoene desaturase: UBV09_02400.
10) all-trans-Phytofluene <=> all-trans-zeta-Carotene. all-trans-Phytofluene + Acceptor <=> all-trans-zeta-Carotene + Reduced acceptor (R04787, EC 1.3.99.28, 1.3.99.29, 1.3.99.31). Catalysed by phytoene desaturase: UBV09_02400.
11) all-trans-zeta-Carotene <=> all-trans-Neurosporene. all-trans-zeta-Carotene + Reduced acceptor + Oxygen <=> all-trans-Neurosporene + 2 H2O + Acceptor (R04798, EC 1.3.99.26, 1.3.99.28, 1.3.99.31). Catalysed by phytoene desaturase: UBV09_02400.
12) all-trans-Neurosporene <=> Lycopene. all-trans-Neurosporene + Reduced acceptor + Oxygen <=> Lycopene + Acceptor + 2 H2O (R04800, EC 1.3.99.26, 1.3.99.31). Catalysed by phytoene desaturase: UBV09_02400.

## Reaction sequence 7
1) Ammonia <=> L-Glutamine. ATP + L-Glutamate + Ammonia <=> ADP + Orthophosphate + L-Glutamine (R00253, EC 6.3.1.2). Catalysed by glutamine synthetase: UBV09_06320, glnA (UBV09_09285), glnII (UBV09_09315), glnA (UBV09_09430).
2) L-Glutamine <=> Carbamoyl phosphate. 2 ATP + L-Glutamine + HCO3- + H2O <=> 2 ADP + Orthophosphate + L-Glutamate + Carbamoyl phosphate (R00575, EC 6.3.5.5). Catalysed by carbamoyl-phosphate synthase large subunit: carB (UBV09_05625); carbamoyl-phosphate synthase small subunit: carA (UBV09_05630).
3) Carbamoyl phosphate <=> L-Citrulline. Carbamoyl phosphate + L-Ornithine <=> Orthophosphate + L-Citrulline (R01398, EC 2.1.3.3). Catalysed by ornithine carbamoyltransferase: argF (UBV09_26165).
4) L-Citrulline <=> N-(L-Arginino)succinate. ATP + L-Citrulline + L-Aspartate <=> AMP + Diphosphate + N-(L-Arginino)succinate (R01954, EC 6.3.4.5). Catalysed by argininosuccinate synthase: UBV09_06105.
5) N-(L-Arginino)succinate <=> L-Arginine. N-(L-Arginino)succinate <=> Fumarate + L-Arginine (R01086, EC 4.3.2.1). Catalysed by argininosuccinate lyase: argH (UBV09_06100).
6) L-Arginine <=> CO2 + Ammonia. L-Arginine + 2 H2O <=> L-Ornithine + CO2 + 2 Ammonia (R13308, EC 3.5.3.27). Catalysed by arginine dihydrolase: UBV09_04415.

## Reaction sequence 8
1) L-Valine <=> 3-Methyl-2-oxobutanoic acid. Reaction R01214 (UBV09_05950, UBV09_24090), as in step 5 of reaction sequence 1.
2) 3-Methyl-2-oxobutanoic acid <=> 2-Dehydropantoate. 5,10-Methylenetetrahydrofolate + 3-Methyl-2-oxobutanoic acid + H2O <=> Tetrahydrofolate + 2-Dehydropantoate (R01226, EC 2.1.2.11). Catalysed by 3-methyl-2-oxobutanoate hydroxymethyltransferase: panB (UBV09_09475).
3) 2-Dehydropantoate <=> (R)-Pantoate. (R)-Pantoate + NADP+ <=> 2-Dehydropantoate + NADPH + H+ (R02472, EC 1.1.1.169). Catalysed by 2-dehydropantoate 2-reductase: UBV09_28735, UBV09_32290.
4) New starting compound: L-Aspartate <=> beta-Alanine. L-Aspartate <=> beta-Alanine + CO2 (R00489, EC 4.1.1.11, 4.1.1.15). Catalysed by aspartate 1-decarboxylase: panD (UBV09_30705); glutamate decarboxylase: UBV09_18550.
5) (R)-Pantoate + beta-Alanine <=> Pantothenate. ATP + (R)-Pantoate + beta-Alanine <=> AMP + Diphosphate + Pantothenate (R02473, EC 6.3.2.1). Catalysed by pantoate--beta-alanine ligase: panC (UBV09_18690).

## Reaction sequence 9
1) 3-Methyl-2-oxobutanoic acid + Acetyl-CoA <=> alpha-Isopropylmalate. alpha-Isopropylmalate + CoA <=> Acetyl-CoA + 3-Methyl-2-oxobutanoic acid + H2O (R01213, EC 2.3.3.13). Catalysed by 2-isopropylmalate synthase: leuA (UBV09_10830), cimA (UBV09_24120).
2) alpha-Isopropylmalate <=> (2R,3S)-3-Isopropylmalate. alpha-Isopropylmalate <=> 2-Isopropylmaleate + H2O (R03968, EC 4.2.1.33). Catalysed by 3-isopropylmalate/(R)-2-methylmalate dehydratase large subunit: leuC (UBV09_24265); 3-isopropylmalate/(R)-2-methylmalate dehydratase small subunit: leuD (UBV09_24270). Then: (2R,3S)-3-Isopropylmalate <=> 2-Isopropylmaleate + H2O (R04001, EC 4.2.1.33). Catalysed by 3-isopropylmalate/(R)-2-methylmalate dehydratase large subunit: leuC; 3-isopropylmalate/(R)-2-methylmalate dehydratase small subunit: leuD.
3) (2R,3S)-3-Isopropylmalate => 4-Methyl-2-oxopentanoate. (2R,3S)-3-Isopropylmalate + NAD+ <=> (2S)-2-Isopropyl-3-oxosuccinate + NADH + H+ (R04426, EC 1.1.1.85). Catalysed by 3-isopropylmalate dehydrogenase: UBV09_24085. Then: 4-Methyl-2-oxopentanoate + CO2 <=> (2S)-2-Isopropyl-3-oxosuccinate (R01652). Non-enzymatic.

## Reaction sequence 10
1) Dimethylallyl diphosphate + Isopentenyl diphosphate <=> Geranyl diphosphate. Dimethylallyl diphosphate + Isopentenyl diphosphate <=> Diphosphate + Geranyl diphosphate (R01658, EC 2.5.1.1). Catalysed by geranylgeranyl diphosphate synthase, type I: UBV09_01295, UBV09_22760, UBV09_29735.
2) Geranyl diphosphate + Isopentenyl diphosphate <=> trans,trans-Farnesyl diphosphate. Geranyl diphosphate + Isopentenyl diphosphate <=> Diphosphate + trans,trans-Farnesyl diphosphate (R02003, EC 2.5.1.10). Catalysed by geranylgeranyl diphosphate synthase, type I: UBV09_01295, UBV09_22760, UBV09_29735.
3) trans,trans-Farnesyl diphosphate + Isopentenyl diphosphate <=> Geranylgeranyl diphosphate. trans,trans-Farnesyl diphosphate + Isopentenyl diphosphate <=> Diphosphate + Geranylgeranyl diphosphate (R02061, EC 2.5.1.29). Catalysed by geranylgeranyl diphosphate synthase, type I: UBV09_01295, UBV09_22760, UBV09_29735.

## Reaction sequence 11 (genes listed for only part of it)
1) L-Glutamate <=> L-Glutamyl-tRNA(Glu). tRNA(Glu) + L-Glutamate + ATP <=> L-Glutamyl-tRNA(Glu) + Diphosphate + AMP (R05578, EC 6.1.1.17). Catalysed by glutamyl-tRNA synthetase: gltX (UBV09_24215).
2) L-Glutamyl-tRNA(Glu) <=> (S)-4-Amino-5-oxopentanoate. Reaction R04109 (UBV09_18980), as in step 1 of reaction sequence 4.
3) (S)-4-Amino-5-oxopentanoate <=> 5-Aminolevulinate. Reaction R02272 (hemL, UBV09_25985), as in step 2 of reaction sequence 4.
4) 5-Aminolevulinate <=> Porphobilinogen. Reaction R00036 (hemB), as in step 3 of reaction sequence 4.
5) Porphobilinogen <=> Hydroxymethylbilane. Reaction R00084 (hemC), as in step 4 of reaction sequence 4.
6) Hydroxymethylbilane <=> Uroporphyrinogen III. Reaction R03165 (UBV09_12995, UBV09_18990), as in step 5 of reaction sequence 4.
7) Uroporphyrinogen III <=> Coproporphyrinogen III. Uroporphyrinogen III <=> Coproporphyrinogen III + 4 CO2 (R03197, EC 4.1.1.37). Catalysed by uroporphyrinogen decarboxylase: hemE (UBV09_26615).
8) Coproporphyrinogen III <=> Protoporphyrinogen IX. Reaction R03220 or R06895. No gene is listed for this step.
9) Protoporphyrinogen IX <=> Protoporphyrin. Protoporphyrinogen IX + 3 Oxygen <=> Protoporphyrin + 3 Hydrogen peroxide (R03222, EC 1.3.3.4). Catalysed by protoporphyrinogen/coproporphyrinogen III oxidase: hemG (UBV09_26670). Alternatively: Protoporphyrinogen IX + 3 Quinone <=> Protoporphyrin + 3 Hydroquinone (R09489, EC 1.3.5.3). Catalysed by menaquinone-dependent protoporphyrinogen oxidase: UBV09_30410, UBV09_30415.
10) Protoporphyrin <=> Heme. Protoporphyrin + Fe2+ <=> Heme + 2 H+ (R00310, EC 4.98.1.1). Catalysed by protoporphyrin/coproporphyrin ferrochelatase: UBV09_25470.

## Reaction sequence 12 (genes listed for only part of it)
1) L-Aspartate <=> 4-Phospho-L-aspartate. Reaction R00480 (UBV09_17985), as in step 1 of reaction sequence 5.
2) 4-Phospho-L-aspartate <=> L-Aspartate 4-semialdehyde. Reaction R02291 (UBV09_11510, UBV09_17990), as in step 2 of reaction sequence 5.
3) L-Aspartate 4-semialdehyde <=> (2S,4S)-4-Hydroxy-2,3,4,5-tetrahydrodipicolinate. L-Aspartate 4-semialdehyde + Pyruvate <=> (2S,4S)-4-Hydroxy-2,3,4,5-tetrahydrodipicolinate + H2O (R10147, EC 4.3.3.7). Catalysed by 4-hydroxy-tetrahydrodipicolinate synthase: UBV09_07750, dapA (UBV09_07840), dapA (UBV09_24945).
4) (2S,4S)-4-Hydroxy-2,3,4,5-tetrahydrodipicolinate <=> 2,3,4,5-Tetrahydrodipicolinate. 2,3,4,5-Tetrahydrodipicolinate + NAD+ + H2O <=> (2S,4S)-4-Hydroxy-2,3,4,5-tetrahydrodipicolinate + NADH + H+ (R04198, EC 1.17.1.8). Catalysed by 4-hydroxy-tetrahydrodipicolinate reductase: dapB (UBV09_24925). Alternatively: 2,3,4,5-Tetrahydrodipicolinate + NADP+ + H2O <=> (2S,4S)-4-Hydroxy-2,3,4,5-tetrahydrodipicolinate + NADPH + H+ (R04199, EC 1.17.1.8). Catalysed by 4-hydroxy-tetrahydrodipicolinate reductase: dapB.
5) 2,3,4,5-Tetrahydrodipicolinate <=> LL-2,6-Diaminoheptanedioate. Reaction R07613. No gene is listed for this step.
6) LL-2,6-Diaminoheptanedioate <=> meso-2,6-Diaminoheptanedioate (R02735, EC 5.1.1.7). Catalysed by diaminopimelate epimerase: dapF (UBV09_25180).
7) meso-2,6-Diaminoheptanedioate <=> L-Lysine. meso-2,6-Diaminoheptanedioate <=> L-Lysine + CO2 (R00451, EC 4.1.1.20). Catalysed by diaminopimelate decarboxylase: UBV09_00755, UBV09_13570, lysA (UBV09_23305).

## Reaction sequence 13 (genes listed for only part of it)
1) Phosphoenolpyruvate + D-Erythrose 4-phosphate <=> 2-Dehydro-3-deoxy-D-arabino-heptonate 7-phosphate. Phosphoenolpyruvate + D-Erythrose 4-phosphate + H2O <=> 2-Dehydro-3-deoxy-D-arabino-heptonate 7-phosphate + Orthophosphate (R01826, EC 2.5.1.54). Catalysed by 3-deoxy-7-phosphoheptulonate synthase: UBV09_08905.
2) 2-Dehydro-3-deoxy-D-arabino-heptonate 7-phosphate <=> 3-Dehydroquinate. 2-Dehydro-3-deoxy-D-arabino-heptonate 7-phosphate <=> 3-Dehydroquinate + Orthophosphate (R03083, EC 4.2.3.4). Catalysed by 3-dehydroquinate synthase: aroB (UBV09_05680).
3) 3-Dehydroquinate <=> 3-Dehydroshikimate. 3-Dehydroquinate <=> 3-Dehydroshikimate + H2O (R03084, EC 4.2.1.10). Catalysed by 3-dehydroquinate dehydratase II: aroQ (UBV09_08115).
4) 3-Dehydroshikimate <=> Shikimate. Reaction R02413. No gene is listed for this step.
5) Shikimate <=> Shikimate 3-phosphate. ATP + Shikimate <=> ADP + Shikimate 3-phosphate (R02412, EC 2.7.1.71). Catalysed by shikimate kinase: UBV09_05685.
6) Shikimate 3-phosphate <=> 5-O-(1-Carboxyvinyl)-3-phosphoshikimate. Phosphoenolpyruvate + Shikimate 3-phosphate <=> Orthophosphate + 5-O-(1-Carboxyvinyl)-3-phosphoshikimate (R03460, EC 2.5.1.19). Catalysed by 3-phosphoshikimate 1-carboxyvinyltransferase: aroA (UBV09_22600).
7) 5-O-(1-Carboxyvinyl)-3-phosphoshikimate <=> Chorismate. 5-O-(1-Carboxyvinyl)-3-phosphoshikimate <=> Chorismate + Orthophosphate (R01714, EC 4.2.3.5). Catalysed by chorismate synthase: aroC (UBV09_05690).

## Reaction sequence 14
1) Chorismate <=> Anthranilate. Chorismate + Ammonia <=> Anthranilate + Pyruvate + H2O (R00985, EC 4.1.3.27). Catalysed by anthranilate synthase component I: UBV09_08525. Alternatively: Chorismate + L-Glutamine <=> Anthranilate + Pyruvate + L-Glutamate (R00986, EC 4.1.3.27). Catalysed by anthranilate synthase component I: UBV09_08525.
2) Anthranilate <=> N-(5-Phospho-D-ribosyl)anthranilate. N-(5-Phospho-D-ribosyl)anthranilate + Diphosphate <=> Anthranilate + 5-Phospho-alpha-D-ribose 1-diphosphate (R01073, EC 2.4.2.18). Catalysed by anthranilate phosphoribosyltransferase: trpD (UBV09_09035).
3) N-(5-Phospho-D-ribosyl)anthranilate <=> 1-(2-Carboxyphenylamino)-1-deoxy-D-ribulose 5-phosphate (R03509, EC 5.3.1.24). Catalysed by phosphoribosyl isomerase A: priA.
4) 1-(2-Carboxyphenylamino)-1-deoxy-D-ribulose 5-phosphate <=> Indoleglycerol phosphate. 1-(2-Carboxyphenylamino)-1-deoxy-D-ribulose 5-phosphate <=> Indoleglycerol phosphate + CO2 + H2O (R03508, EC 4.1.1.48). Catalysed by indole-3-glycerol phosphate synthase: trpC (UBV09_08505).
5) Indoleglycerol phosphate <=> L-Tryptophan. L-Serine + Indoleglycerol phosphate <=> L-Tryptophan + D-Glyceraldehyde 3-phosphate + H2O (R02722, EC 4.2.1.20). Catalysed by tryptophan synthase alpha chain: trpA (UBV09_08495); tryptophan synthase beta chain: trpB (UBV09_08500).

## Reaction sequence 15 (genes listed for only part of it)
1) GTP <=> 2,5-Diamino-6-(5-phospho-D-ribosylamino)pyrimidin-4(3H)-one. GTP + 4 H2O <=> Formate + 2,5-Diamino-6-(5-phospho-D-ribosylamino)pyrimidin-4(3H)-one + 2 Orthophosphate (R00425, EC 3.5.4.25). Catalysed by GTP cyclohydrolase II: ribA (UBV09_29255); 3,4-dihydroxy 2-butanone 4-phosphate synthase / GTP cyclohydrolase II: UBV09_05450.
2) 2,5-Diamino-6-(5-phospho-D-ribosylamino)pyrimidin-4(3H)-one <=> 5-Amino-6-(5'-phosphoribosylamino)uracil. Reaction R03459. No gene is listed for this step.
3) 5-Amino-6-(5'-phosphoribosylamino)uracil <=> 5-Amino-6-(5'-phospho-D-ribitylamino)uracil. Reaction R03458. No gene is listed for this step.
4) 5-Amino-6-(5'-phospho-D-ribitylamino)uracil <=> 5-Amino-6-(1-D-ribitylamino)uracil. Reaction R07280. No gene is listed for this step.
5) New starting compound: D-Ribulose 5-phosphate <=> L-3,4-Dihydroxybutan-2-one 4-phosphate. D-Ribulose 5-phosphate <=> L-3,4-Dihydroxybutan-2-one 4-phosphate + Formate (R07281, EC 4.1.99.12). Catalysed by 3,4-dihydroxy 2-butanone 4-phosphate synthase / GTP cyclohydrolase II: UBV09_05450.
6) 5-Amino-6-(1-D-ribitylamino)uracil + L-3,4-Dihydroxybutan-2-one 4-phosphate <=> 6,7-Dimethyl-8-(D-ribityl)lumazine. 5-Amino-6-(1-D-ribitylamino)uracil + L-3,4-Dihydroxybutan-2-one 4-phosphate <=> 6,7-Dimethyl-8-(D-ribityl)lumazine + 2 H2O + Orthophosphate (R04457, EC 2.5.1.78). Catalysed by 6,7-dimethyl-8-ribityllumazine synthase: ribH (UBV09_05445).
7) 6,7-Dimethyl-8-(D-ribityl)lumazine <=> Riboflavin. 2 6,7-Dimethyl-8-(D-ribityl)lumazine <=> Riboflavin + 5-Amino-6-(1-D-ribitylamino)uracil (R00066, EC 2.5.1.9). Catalysed by riboflavin synthase: UBV09_05460.
8) Riboflavin <=> FMN. ATP + Riboflavin <=> ADP + FMN (R00549, EC 2.7.1.26). Catalysed by riboflavin kinase / FMN adenylyltransferase: UBV09_24880.
9) FMN <=> FAD. ATP + FMN <=> Diphosphate + FAD (R00161, EC 2.7.7.2). Catalysed by riboflavin kinase / FMN adenylyltransferase: UBV09_24880.

## Reaction sequence 16 (genes listed for only part of it)
1) Acetyl-CoA + Oxaloacetate <=> Citrate. Citrate + CoA <=> Acetyl-CoA + H2O + Oxaloacetate (R00351, EC 2.3.3.1). Catalysed by citrate synthase: UBV09_11905, UBV09_14655.
2) Citrate <=> cis-Aconitate. Citrate <=> cis-Aconitate + H2O (R01325, EC 4.2.1.3). Catalysed by aconitate hydratase A / 2-methylisocitrate dehydratase: acnA (UBV09_26450).
3) cis-Aconitate <=> Isocitrate. Isocitrate <=> cis-Aconitate + H2O (R01900, EC 4.2.1.3). Catalysed by aconitate hydratase A / 2-methylisocitrate dehydratase: acnA.
4) Isocitrate <=> Glyoxylate. Reaction R00479. No gene is listed for this step.
5) Acetyl-CoA + Glyoxylate <=> (S)-Malate. (S)-Malate + CoA <=> Acetyl-CoA + H2O + Glyoxylate (R00472, EC 2.3.3.9). Catalysed by malate synthase: aceB (UBV09_27625).
6) (S)-Malate <=> Oxaloacetate. (S)-Malate + NAD+ <=> Oxaloacetate + NADH + H+ (R00342, EC 1.1.1.37). Catalysed by malate dehydrogenase: UBV09_20815.

## Reaction sequence 17 (genes listed for only part of it)
1) D-Glucose 1-phosphate <=> ADP-glucose. ATP + D-Glucose 1-phosphate <=> Diphosphate + ADP-glucose (R00948, EC 2.7.7.27). Catalysed by glucose-1-phosphate adenylyltransferase: glgC (UBV09_30740).
2) ADP-glucose <=> Amylose. Reaction R02421. No gene is listed for this step.
3) Amylose <=> Starch (R02110, EC 2.4.1.18). Catalysed by 1,4-alpha-glucan branching enzyme: glgB (UBV09_02760), glgB (UBV09_23690).
4) Starch <=> Maltodextrin. Starch + n H2O <=> (n+1) Maltodextrin (R11261, EC 3.2.1.68). Catalysed by isoamylase: glgX (UBV09_02730), glgX (UBV09_23770), glgX (UBV09_26935).
5) Maltodextrin <=> 1-alpha-D-[(1->4)-alpha-D-Glucosyl](n-1)-alpha-D-glucopyranoside (R01824, EC 5.4.99.15). Catalysed by (1->4)-alpha-D-glucan 1-alpha-D-glucosylmutase: treY (UBV09_26930).
6) 1-alpha-D-[(1->4)-alpha-D-Glucosyl](n-1)-alpha-D-glucopyranoside <=> alpha,alpha-Trehalose. 1-alpha-D-[(1->4)-alpha-D-Glucosyl](n-1)-alpha-D-glucopyranoside + H2O <=> alpha,alpha-Trehalose + Maltodextrin (R11256, EC 3.2.1.141). Catalysed by maltooligosyltrehalose trehalohydrolase: treZ (UBV09_26905).

## Reaction sequence 18
1) Chorismate <=> Prephenate (R01715, EC 5.4.99.5). Catalysed by chorismate mutase: UBV09_08420; chorismate mutase: UBV09_20640; chorismate mutase: aroH (UBV09_07050).
2) Prephenate <=> Phenylpyruvate. Prephenate <=> Phenylpyruvate + H2O + CO2 (R01373, EC 4.2.1.51). Catalysed by prephenate dehydratase: pheA (UBV09_16510).
3) Phenylpyruvate <=> L-Phenylalanine. L-Phenylalanine + 2-Oxoglutarate <=> Phenylpyruvate + L-Glutamate (R00694, EC 2.6.1.1, 2.6.1.9). Catalysed by aspartate aminotransferase: UBV09_09740, UBV09_19960; histidinol-phosphate aminotransferase: cobC, UBV09_08575, hisC.

## Reaction sequence 19 (genes listed for only part of it)
1) L-Glutamate + L-Cysteine => gamma-L-Glutamyl-L-cysteine. ATP + L-Glutamate + L-Cysteine <=> ADP + Orthophosphate + gamma-L-Glutamyl-L-cysteine (R00894, EC 6.3.2.2). Catalysed by glutamate---cysteine ligase: egtA (UBV09_30945).
2) New starting compound: L-Histidine => Hercynine. L-Histidine + 3 S-Adenosyl-L-methionine + H+ <=> Hercynine + 3 S-Adenosyl-L-homocysteine (R01169, EC 2.1.1.44). Catalysed by L-histidine Nalpha-methyltransferase: egtD (UBV09_30930).
3) gamma-L-Glutamyl-L-cysteine + Hercynine => gamma-L-Glutamyl-S-(hercyn-2-yl)-L-cysteine S-oxide. Hercynine + gamma-L-Glutamyl-L-cysteine + Oxygen <=> gamma-L-Glutamyl-S-(hercyn-2-yl)-L-cysteine S-oxide + H2O (R11013, EC 1.14.99.50). Catalysed by gamma-glutamyl hercynylcysteine S-oxide synthase: egtB (UBV09_30940).
4) gamma-L-Glutamyl-S-(hercyn-2-yl)-L-cysteine S-oxide => S-(Hercyn-2-yl)-L-cysteine S-oxide. gamma-L-Glutamyl-S-(hercyn-2-yl)-L-cysteine S-oxide + H2O <=> S-(Hercyn-2-yl)-L-cysteine S-oxide + L-Glutamate (R11021, EC 3.5.1.118). Catalysed by gamma-glutamyl hercynylcysteine S-oxide hydrolase: egtC (UBV09_30935).
5) S-(Hercyn-2-yl)-L-cysteine S-oxide => Ergothioneine. Reaction R11023. No gene is listed for this step.

## Reaction sequence 20 (genes listed for only part of it)
1) Lycopene <=> gamma-Carotene (R05341, EC 5.5.1.19). Catalysed by lycopene beta-cyclase: UBV09_02395.
2) gamma-Carotene <=> beta-Carotene (R03824, EC 5.5.1.19). Catalysed by lycopene beta-cyclase: UBV09_02395.
3) beta-Carotene <=> beta-Cryptoxanthin. Reaction R07558. No gene is listed for this step.
4) beta-Cryptoxanthin <=> Zeaxanthin. Reaction R07559. No gene is listed for this step.

The pathway described above: Biosynthesis of secondary metabolites - Streptomyces griseoincarnatus
KEGG pathway sgro01110
Class: Pathway map
